A KEGG organism pathway
Organism: Cupriavidus sp. P-10 (Prokaryotes > Bacteria > Betaproteobacteria > Cupriavidus)
Genes are placed on KEGG's reference pathway by orthology. The organism may not use every step.
Only part of this genome's gene assignments is listed here.

[Reactions]
- 2-Oxo-3-hydroxy-4-phosphobutanoate <=> O-Phospho-4-hydroxy-L-threonine. O-Phospho-4-hydroxy-L-threonine + 2-Oxoglutarate <=> 2-Oxo-3-hydroxy-4-phosphobutanoate + L-Glutamate (R05085, EC 2.6.1.52). Catalysed by phosphoserine aminotransferase: serC (CTP10_R07430).
- 3-Amino-2-oxopropyl phosphate => Pyridoxine phosphate. 3-Amino-2-oxopropyl phosphate + 1-Deoxy-D-xylulose 5-phosphate <=> Pyridoxine phosphate + Orthophosphate + 2 H2O (R05838, EC 2.6.99.2). Catalysed by pyridoxine 5-phosphate synthase: pdxJ (CTP10_R22300).
- Pyridoxine phosphate => Pyridoxal phosphate. Pyridoxine phosphate + Oxygen <=> Hydrogen peroxide + Pyridoxal phosphate (R00278, EC 1.4.3.5). Catalysed by pyridoxamine 5'-phosphate oxidase: pdxH (CTP10_R24610).
- Pyridoxine <=> Pyridoxal. Pyridoxine + Oxygen <=> Pyridoxal + Hydrogen peroxide (R01711, EC 1.4.3.5). Catalysed by pyridoxamine 5'-phosphate oxidase: pdxH.
- Pyridoxamine phosphate => Pyridoxal phosphate. Pyridoxamine phosphate + H2O + Oxygen <=> Pyridoxal phosphate + Ammonia + Hydrogen peroxide (R00277, EC 1.4.3.5). Catalysed by pyridoxamine 5'-phosphate oxidase: pdxH.
- Pyridoxamine <=> Pyridoxal. Pyridoxamine + H2O + Oxygen <=> Pyridoxal + Ammonia + Hydrogen peroxide (R01710, EC 1.4.3.5). Catalysed by pyridoxamine 5'-phosphate oxidase: pdxH.

The pathway described above: Vitamin B6 metabolism - Cupriavidus sp. P-10
KEGG pathway cupp00750
Class: Metabolism > Metabolism of cofactors and vitamins
